AGORA2 Campylobacter coli 132 6: Propanoate metabolism
Organism: Campylobacter coli 132 6
12 reactions and 19 genes.

reaction | equation | compartment | EC | gene rule | PMID
2-Hydroxybutyrate:NAD+ Oxidoreductase | 2-Hydroxybutyrate + Nicotinamide adenine dinucleotide <-> 2-Oxobutanoate + proton + Nicotinamide adenine dinucleotide - reduced | cytosol | 1.1.1.27 | CCO5_RS05480 | -
ATP:branched-chain-fatty-acid 1-phosphotransferase | ATP + proton + Isobutyrate, 2-Methylpropanoate <-> 2-Methylpropanoyl phosphate + ADP | cytosol | - | FOC43_RS01210 | -
3-Oxopropanoate:NADP+ oxidoreductase (decarboxylating, CoA-acetylating) | Coenzyme A + 3-oxopropanoate + Nicotinamide adenine dinucleotide phosphate <-> proton + Malonyl-CoA + Nicotinamide adenine dinucleotide phosphate - reduced | cytosol | - | CCO5_RS01290 or WP_002783302.1 | -
Malonyl CoA pyruvate carboxytransferase | Malonyl-CoA + Pyruvate <-> Acetyl-CoA + Oxaloacetate | cytosol | - | FOC43_RS02125 or CCO5_RS02895 | -
2-Methylcitrate Synthase | Water + Oxaloacetate + Propanoyl-CoA -> 2-methylcitrate(3-) + Coenzyme A + proton | cytosol | 2.3.3.5 | CCO5_RS03600 | -
2-methylcitrate dehydratase | 2-methylcitrate(3-) -> (Z)-but-2-ene-1,2,3-tricarboxylate + Water | cytosol | 4.2.1.79 | WP_002782048.1 or WP_002785694.1 or CCO5_RS03605 | -
2-methylisocitrate dehydratase | (Z)-but-2-ene-1,2,3-tricarboxylate + Water -> (2S,3R)-3-hydroxybutane-1,2,3-tricarboxylate | cytosol | 4.2.1.99 | - | -
methylisocitrate lyase | (2S,3R)-3-hydroxybutane-1,2,3-tricarboxylate <-> Pyruvate + Succinate | cytosol | 4.1.3.30 | CCO5_RS03595 or prpB | -
S 2 Methyl 3 oxopropanoyl CoA pyruvate carboxyltransferase | (S)-methylmalonyl-CoA(5-) + Pyruvate <-> Oxaloacetate + Propanoyl-CoA | cytosol | - | CCO5_RS02895 or FOC43_RS02125 | -
Phosphate acetyltransferase | hydrogenphosphate + Propanoyl-CoA -> Coenzyme A + Propanoyl phosphate | cytosol | 2.3.1.8 | CCO5_RS07745 or WP_002781593.1 | -
Propionate kinase | ADP + Propanoyl phosphate <-> ATP + Propionate | cytosol | 2.7.2.1 | WP_002814330.1 or CCO5_RS07750 | -
Acetate Coenzyme A Ligase (ADP-Forming) | ATP + Coenzyme A + Propionate -> ADP + hydrogenphosphate + Propanoyl-CoA | cytosol | 6.2.1.13 | unknown gene and (CCO5_RS03590 or WP_002779507.1 or CCO5_RS03800) | -